One subsystem of 364 (emmaatlls/git_repository_emma), a genome-scale metabolic model of an organism or community that the file does not name: 3 reactions and 1 gene.
The model file names no subsystems; reactions are grouped by the subsystem or pathway that their identifiers have in BiGG, VMH, KEGG or MetaCyc, so a group may be only a fragment of its pathway.

1. Mannase
   H2O + Mannotetraose -> D-Mannose + Mannotriose (beta-1,4)  (cytosol)
   Genes: POLKBP_01323

2. Mannase
   H2O + Mannotriose (beta-1,4) -> D-Mannose + Mannobiose (beta-1,4)  (cytosol)
   Genes: POLKBP_01323

3. Mannase
   H2O + Mannobiose (beta-1,4) -> 2 D-Mannose  (cytosol)
   Genes: POLKBP_01323

Subsystem: Mannan Metabolism